Cardiolipin Biosynthesis CL(a-13:0/18:2(9Z,11Z)/i-18:0/a-25:0)[rac] (SMP0537849)

Organism: Bos taurus
Category: Metabolite Pathway / Metabolic
Propagated by homology from SMP0352776

Description:
Cardiolipin (CL) is an important component of the inner mitochondrial membrane where it constitutes about 20% of the total lipid composition. It is essential for the optimal function of numerous enzymes that are involved in mitochondrial energy metabolism (Wikipedia). Cardiolipin biosynthesis occurs mainly in the mitochondria, but there also exists an alternative synthesis route for CDP-diacylglycerol that takes place in the endoplasmic reticulum. This second route may supplement this pathway. All membrane-localized enzymes are coloured dark green in the image. First, dihydroxyacetone phosphate (or glycerone phosphate) from glycolysis is used by the cytosolic enzyme glycerol-3-phosphate dehydrogenase [NAD(+)] to synthesize sn-glycerol 3-phosphate. Second, the mitochondrial outer membrane enzyme glycerol-3-phosphate acyltransferase esterifies an acyl-group to the sn-1 position of sn-glycerol 3-phosphate to form 1-acyl-sn-glycerol 3-phosphate (lysophosphatidic acid or LPA). Third, the enzyme 1-acyl-sn-glycerol-3-phosphate acyltransferase converts LPA into phosphatidic acid (PA or 1,2-diacyl-sn-glycerol 3-phosphate) by esterifying an acyl-group to the sn-2 position of the glycerol backbone. PA is then transferred to the inner mitochondrial membrane to continue cardiolipin synthesis. Fourth, magnesium-dependent phosphatidate cytidylyltransferase catalyzes the conversion of PA into CDP-diacylglycerol. Fifth, CDP-diacylglycerol--glycerol-3-phosphate 3-phosphatidyltransferase synthesizes phosphatidylglycerophosphate (PGP). Sixth, phosphatidylglycerophosphatase and protein-tyrosine phosphatase dephosphorylates PGP to form phosphatidylglycerol (PG). Last, cardiolipin synthase catalyzes the synthesis of cardiolipin by transferring a phosphatidyl group from a second CDP-diacylglycerol to PG. It requires a divalent metal cation cofactor.

Reactions among these elements:
1. Dihydroxyacetone phosphate + NADH => Glycerol 3-phosphate + NAD; catalyst: Glycerol-3-phosphate dehydrogenase [NAD(+)], cytoplasmic (GPD1)
2. Anteisotridecanoyl-CoA + Glycerol 3-phosphate => Coenzyme A + LysoPA(a-13:0/0:0); catalyst: Glycerol-3-phosphate acyltransferase
3. LysoPA(a-13:0/0:0) + (9Z,11Z)-Octadecadienoyl-CoA => PA(a-13:0/18:2(9Z,11Z)) + Coenzyme A; catalyst: 1-Acyl-sn-glycerol-3-phosphate acyltransferase epsilon
4. Cytidine triphosphate + PA(a-13:0/18:2(9Z,11Z)) => Pyrophosphate + CDP-DG(a-13:0/18:2(9Z,11Z)); catalyst: Phosphatidate cytidylyltransferase 2
5. CDP-DG(a-13:0/18:2(9Z,11Z)) + Glycerol 3-phosphate => PGP(a-13:0/18:2(9Z,11Z)) + Cytidine monophosphate; catalyst: CDP-diacylglycerol--glycerol-3-phosphate 3-phosphatidyltransferase, mitochondrial

Proteins:
Glycerol-3-phosphate dehydrogenase [NAD(+)], cytoplasmic (GPD1, Q5EA88); Glycerol-3-phosphate dehydrogenase [NAD(+)], cytoplasmic (GPD1, Q2HJE6); Phosphatidate cytidylyltransferase 2 (CDS2, A0JNC1); CDP-diacylglycerol--glycerol-3-phosphate 3-phosphatidyltransferase, mitochondrial (PGS1, Q2KJ28); Glycerol-3-phosphate acyltransferase; 1-Acyl-sn-glycerol-3-phosphate acyltransferase epsilon; Phosphatidylglycerophosphatase and protein-tyrosine phosphatase 1; Cardiolipin synthase

Genes in the diagram:
GPAM, AGPAT4, PTPMT1, CRLS1

Metabolites:
(9Z,11Z)-Octadecadienoyl-CoA; Anteisotridecanoyl-CoA; CDP-DG(a-13:0/18:2(9Z,11Z)); CDP-DG(i-18:0/a-25:0); Coenzyme A; Cytidine monophosphate; Cytidine triphosphate; Dihydroxyacetone phosphate; Glycerol 3-phosphate; Hydrogen Ion; LysoPA(a-13:0/0:0); NAD; NADH; PA(a-13:0/18:2(9Z,11Z)); PG(16:0/16:0); PGP(a-13:0/18:2(9Z,11Z)); Phosphate; Pyrophosphate; Water

References:
PMID 16305752, PMID 16276094, PMID 19393038